Chondroitin synthesis in Mus musculus
Subsystem of Post-synaptic neuron GSMM (SchroederLabWSU/ecMMU1868-TPS), a genome-scale metabolic model of Mus musculus. It holds 106 reactions and 41 genes.

1. UDP-D-galactose:D-xylose galactosyltransferase, Golgi apparatus
   0.0013109 prot_D3Z065 [cytoplasm] + Uridine-5'-Diphosphate-D-Galactose [Golgi] + Xyl-L-Ser (Protein) [Golgi] → H+ [Golgi] + Gal-Xyl-L-Ser (Protein) [Golgi] + Uridine Diphosphate [Golgi]
   Genes: B4galt7

2. UDP-D-galactose:galactosylxylose galactosyltransferase, Golgi apparatus, EC 2.4.1.134
   Gal-Xyl-L-Ser (Protein) [Golgi] + 128.545 prot_Q91Z92 [cytoplasm] + Uridine-5'-Diphosphate-D-Galactose [Golgi] → H+ [Golgi] + (Gal)2-Xyl-L-Ser (Protein) [Golgi] + Uridine Diphosphate [Golgi]
   Genes: B3galt6

3. UDP-D-glucuronate:galactosylgalactosylxylose glucuronosyltransferase, Golgi apparatus
   (Gal)2-Xyl-L-Ser (Protein) [Golgi] + 5.87059 prot_Q5DTF9 [cytoplasm] + Uridine-5'-Diphosphate-Glucuronate [Golgi] → Chondroitin Sulfate/Heparan Sulfate Linkage Region (Glca-(Gal)2-Xyl-L-Ser (Protein)) [Golgi] + H+ [Golgi] + Uridine Diphosphate [Golgi]
   Genes: B3gat1

4. UDPGal-chondroitin acetylgalactosaminyltransferase I, Golgi
   Chondroitin Sulfate/Heparan Sulfate Linkage Region (Glca-(Gal)2-Xyl-L-Ser (Protein)) [Golgi] + 211.517 prot_Q8BJQ9 [cytoplasm] + Uridine-5'-Diphosphate-N-Acetyl-D-Galactosamine [Golgi] → Chondroitin Sulfate Precursor (GalNac-Glca-(Gal)2-Xyl-L-Ser (Protein)) [Golgi] + H+ [Golgi] + Uridine Diphosphate [Golgi]
   Genes: Csgalnact1

5. Chondroitin 4-sulfotransferase, Golgi apparatus
   Chondroitin Sulfate Precursor (GalNac-Glca-(Gal)2-Xyl-L-Ser (Protein)) [Golgi] + 2 3'-Phosphoadenylyl Sulfate [Golgi] + 1.97267 prot_A2AQV2 [cytoplasm] → Chondroitin Sulfate A (GalNac4S-Glca), B (Idoa2S-GalNac4S), And E (GalNac4,6Dis-Glca), Precursor 1 [Golgi] + 2 H+ [Golgi] + 2 Adenosine 3,5-Bismonophosphate [Golgi]
   Genes: Chst14

6. Chondroitin glucuronyltransferase II, Golgi apparatus
   Chondroitin Sulfate A (GalNac4S-Glca), B (Idoa2S-GalNac4S), And E (GalNac4,6Dis-Glca), Precursor 1 [Golgi] + 29.6979 prot_A0A0G2JFI5 [cytoplasm] + Uridine-5'-Diphosphate-Glucuronate [Golgi] → Chondroitin Sulfate A (GalNac4S-Glca) And B (Idoa2S-GalNac4S), Precursor 2 [Golgi] + H+ [Golgi] + Uridine Diphosphate [Golgi]
   Genes: Chpf2

7. Uridine diphosphoacetylgalactosamine-chondroitin acetylgalactosaminyltransferase II, Golgi
   Chondroitin Sulfate A (GalNac4S-Glca) And B (Idoa2S-GalNac4S), Precursor 2 [Golgi] + 26.8211 prot_D6RFA4 [cytoplasm] + 223.978 prot_Q6ZQ11 [cytoplasm] + Uridine-5'-Diphosphate-N-Acetyl-Alpha-D-Glucosamine [Golgi] → Chondroitin Sulfate A (GalNac4S-Glca) And B (Idoa2S-GalNac4S), Precursor 3 [Golgi] + H+ [Golgi] + Uridine Diphosphate [Golgi]
   Genes: Chpf and Chsy1

8. Chondroitin-glucuronate 5-epimerase
   Chondroitin Sulfate A (GalNac4S-Glca) And B (Idoa2S-GalNac4S), Precursor 3 [Golgi] + 0.910841 prot_standard [cytoplasm] → Chondroitin Sulfate B (Idoa2S-GalNac4S), Precursor 4 [Golgi]

9. Chondroitin 4-sulfotransferase, Golgi apparatus
   Chondroitin Sulfate B (Idoa2S-GalNac4S), Precursor 4 [Golgi] + 3'-Phosphoadenylyl Sulfate [Golgi] + 0.672163 prot_D3Z6E3 [cytoplasm] → Chondroitin Sulfate B (Idoa2S-GalNac4S), Precursor 5 [Golgi] + H+ [Golgi] + Adenosine 3,5-Bismonophosphate [Golgi]
   Genes: Chst13

10. Uronyl 2-sulfotransferase, Golgi
   Chondroitin Sulfate B (Idoa2S-GalNac4S), Precursor 5 [Golgi] + 3'-Phosphoadenylyl Sulfate [Golgi] + 0.806467 prot_Q3TRA2 [cytoplasm] → Chondroitin Sulfate B / Dermatan Sulfate (Idoa2S-GalNac4S) Proteoglycan [Golgi] + H+ [Golgi] + Adenosine 3,5-Bismonophosphate [Golgi]
   Genes: Ust

11. Chondroitin 4-sulfotransferase, Golgi apparatus
   Chondroitin Sulfate B (Idoa2S-GalNac4S), Precursor 4 [Golgi] + 3'-Phosphoadenylyl Sulfate [Golgi] + 1.97267 prot_A2AQV2 [cytoplasm] → Chondroitin Sulfate B (Idoa2S-GalNac4S), Precursor 5 [Golgi] + H+ [Golgi] + Adenosine 3,5-Bismonophosphate [Golgi]
   Genes: Chst14

12. Chondroitin 4-sulfotransferase, Golgi apparatus
   Chondroitin Sulfate B (Idoa2S-GalNac4S), Precursor 4 [Golgi] + 3'-Phosphoadenylyl Sulfate [Golgi] + 0.163071 prot_B7ZMT9 [cytoplasm] → Chondroitin Sulfate B (Idoa2S-GalNac4S), Precursor 5 [Golgi] + H+ [Golgi] + Adenosine 3,5-Bismonophosphate [Golgi]
   Genes: Chst11

13. Chondroitin 4-sulfotransferase, Golgi apparatus
   Chondroitin Sulfate B (Idoa2S-GalNac4S), Precursor 4 [Golgi] + 3'-Phosphoadenylyl Sulfate [Golgi] + 2.42411 prot_D3YUY0 [cytoplasm] → Chondroitin Sulfate B (Idoa2S-GalNac4S), Precursor 5 [Golgi] + H+ [Golgi] + Adenosine 3,5-Bismonophosphate [Golgi]
   Genes: Chst12

14. Chondroitin 4-sulfotransferase, Golgi apparatus
   Chondroitin Sulfate A (GalNac4S-Glca) And B (Idoa2S-GalNac4S), Precursor 3 [Golgi] + 3'-Phosphoadenylyl Sulfate [Golgi] + 1.97267 prot_A2AQV2 [cytoplasm] → Chondroitin Sulfate A (GalNac4S-Glca) Proteoglycan [Golgi] + H+ [Golgi] + Adenosine 3,5-Bismonophosphate [Golgi]
   Genes: Chst14

15. Chondroitin 4-sulfotransferase, Golgi apparatus
   Chondroitin Sulfate A (GalNac4S-Glca) And B (Idoa2S-GalNac4S), Precursor 3 [Golgi] + 3'-Phosphoadenylyl Sulfate [Golgi] + 0.163071 prot_B7ZMT9 [cytoplasm] → Chondroitin Sulfate A (GalNac4S-Glca) Proteoglycan [Golgi] + H+ [Golgi] + Adenosine 3,5-Bismonophosphate [Golgi]
   Genes: Chst11

16. Chondroitin 4-sulfotransferase, Golgi apparatus
   Chondroitin Sulfate A (GalNac4S-Glca) And B (Idoa2S-GalNac4S), Precursor 3 [Golgi] + 3'-Phosphoadenylyl Sulfate [Golgi] + 0.672163 prot_D3Z6E3 [cytoplasm] → Chondroitin Sulfate A (GalNac4S-Glca) Proteoglycan [Golgi] + H+ [Golgi] + Adenosine 3,5-Bismonophosphate [Golgi]
   Genes: Chst13

17. Chondroitin 4-sulfotransferase, Golgi apparatus
   Chondroitin Sulfate A (GalNac4S-Glca) And B (Idoa2S-GalNac4S), Precursor 3 [Golgi] + 3'-Phosphoadenylyl Sulfate [Golgi] + 2.42411 prot_D3YUY0 [cytoplasm] → Chondroitin Sulfate A (GalNac4S-Glca) Proteoglycan [Golgi] + H+ [Golgi] + Adenosine 3,5-Bismonophosphate [Golgi]
   Genes: Chst12

18. Uridine diphosphoacetylgalactosamine-chondroitin acetylgalactosaminyltransferase II, Golgi
   Chondroitin Sulfate A (GalNac4S-Glca) And B (Idoa2S-GalNac4S), Precursor 2 [Golgi] + 245.341 prot_Q5DTK1 [cytoplasm] + Uridine-5'-Diphosphate-N-Acetyl-Alpha-D-Glucosamine [Golgi] → Chondroitin Sulfate A (GalNac4S-Glca) And B (Idoa2S-GalNac4S), Precursor 3 [Golgi] + H+ [Golgi] + Uridine Diphosphate [Golgi]
   Genes: Chsy3

19. Uridine diphosphoacetylgalactosamine-chondroitin acetylgalactosaminyltransferase II, Golgi
   Chondroitin Sulfate A (GalNac4S-Glca) And B (Idoa2S-GalNac4S), Precursor 2 [Golgi] + 217.118 prot_Q8C1F4 [cytoplasm] + Uridine-5'-Diphosphate-N-Acetyl-Alpha-D-Glucosamine [Golgi] → Chondroitin Sulfate A (GalNac4S-Glca) And B (Idoa2S-GalNac4S), Precursor 3 [Golgi] + H+ [Golgi] + Uridine Diphosphate [Golgi]
   Genes: Csgalnact2

20. Uridine diphosphoacetylgalactosamine-chondroitin acetylgalactosaminyltransferase II, Golgi
   Chondroitin Sulfate A (GalNac4S-Glca) And B (Idoa2S-GalNac4S), Precursor 2 [Golgi] + 211.517 prot_Q8BJQ9 [cytoplasm] + Uridine-5'-Diphosphate-N-Acetyl-Alpha-D-Glucosamine [Golgi] → Chondroitin Sulfate A (GalNac4S-Glca) And B (Idoa2S-GalNac4S), Precursor 3 [Golgi] + H+ [Golgi] + Uridine Diphosphate [Golgi]
   Genes: Csgalnact1

21. Chondroitin glucuronyltransferase II, Golgi apparatus
   Chondroitin Sulfate A (GalNac4S-Glca), B (Idoa2S-GalNac4S), And E (GalNac4,6Dis-Glca), Precursor 1 [Golgi] + 26.8211 prot_D6RFA4 [cytoplasm] + 223.978 prot_Q6ZQ11 [cytoplasm] + Uridine-5'-Diphosphate-Glucuronate [Golgi] → Chondroitin Sulfate A (GalNac4S-Glca) And B (Idoa2S-GalNac4S), Precursor 2 [Golgi] + H+ [Golgi] + Uridine Diphosphate [Golgi]
   Genes: Chpf and Chsy1

22. Chondroitin glucuronyltransferase II, Golgi apparatus
   Chondroitin Sulfate A (GalNac4S-Glca), B (Idoa2S-GalNac4S), And E (GalNac4,6Dis-Glca), Precursor 1 [Golgi] + 245.341 prot_Q5DTK1 [cytoplasm] + Uridine-5'-Diphosphate-Glucuronate [Golgi] → Chondroitin Sulfate A (GalNac4S-Glca) And B (Idoa2S-GalNac4S), Precursor 2 [Golgi] + H+ [Golgi] + Uridine Diphosphate [Golgi]
   Genes: Chsy3

23. Chondroitin 6-sulfotransferase, Golgi apparatus
   Chondroitin Sulfate A (GalNac4S-Glca), B (Idoa2S-GalNac4S), And E (GalNac4,6Dis-Glca), Precursor 1 [Golgi] + 2 3'-Phosphoadenylyl Sulfate [Golgi] + 173.467 prot_Q9EP78 [cytoplasm] → Chondroitin Sulfate E (GalNac4,6Dis-Glca), Precursor 2 [Golgi] + 2 H+ [Golgi] + 2 Adenosine 3,5-Bismonophosphate [Golgi]
   Genes: Chst7

24. Chondroitin glucuronyltransferase II, Golgi apparatus
   Chondroitin Sulfate E (GalNac4,6Dis-Glca), Precursor 2 [Golgi] + 29.6979 prot_A0A0G2JFI5 [cytoplasm] + Uridine-5'-Diphosphate-Glucuronate [Golgi] → Chondroitin Sulfate E (GalNac4,6Dis-Glca), Precursor 3 [Golgi] + H+ [Golgi] + Uridine Diphosphate [Golgi]
   Genes: Chpf2

25. Uridine diphosphoacetylgalactosamine-chondroitin acetylgalactosaminyltransferase II, Golgi
   Chondroitin Sulfate E (GalNac4,6Dis-Glca), Precursor 3 [Golgi] + 26.8211 prot_D6RFA4 [cytoplasm] + 223.978 prot_Q6ZQ11 [cytoplasm] + Uridine-5'-Diphosphate-N-Acetyl-Alpha-D-Glucosamine [Golgi] → Chondroitin Sulfate E (GalNac4,6Dis-Glca), Precursor 4 [Golgi] + H+ [Golgi] + Uridine Diphosphate [Golgi]
   Genes: Chpf and Chsy1

26. Chondroitin 4-sulfotransferase, Golgi apparatus
   Chondroitin Sulfate E (GalNac4,6Dis-Glca), Precursor 4 [Golgi] + 3'-Phosphoadenylyl Sulfate [Golgi] + 1.97267 prot_A2AQV2 [cytoplasm] → Chondroitin Sulfate E (GalNac4,6Dis-Glca), Precursor 5A [Golgi] + H+ [Golgi] + Adenosine 3,5-Bismonophosphate [Golgi]
   Genes: Chst14

27. Chondroitin 6-sulfotransferase, Golgi apparatus
   Chondroitin Sulfate E (GalNac4,6Dis-Glca), Precursor 5A [Golgi] + 3'-Phosphoadenylyl Sulfate [Golgi] + 173.467 prot_Q9EP78 [cytoplasm] → Chondroitin Sulfate E (GalNac4,6Dis-Glca) Proteoglycan [Golgi] + H+ [Golgi] + Adenosine 3,5-Bismonophosphate [Golgi]
   Genes: Chst7

28. Chondroitin 4-sulfotransferase, Golgi apparatus
   Chondroitin Sulfate E (GalNac4,6Dis-Glca), Precursor 4 [Golgi] + 3'-Phosphoadenylyl Sulfate [Golgi] + 0.163071 prot_B7ZMT9 [cytoplasm] → Chondroitin Sulfate E (GalNac4,6Dis-Glca), Precursor 5A [Golgi] + H+ [Golgi] + Adenosine 3,5-Bismonophosphate [Golgi]
   Genes: Chst11

29. Chondroitin 4-sulfotransferase, Golgi apparatus
   Chondroitin Sulfate E (GalNac4,6Dis-Glca), Precursor 4 [Golgi] + 3'-Phosphoadenylyl Sulfate [Golgi] + 0.672163 prot_D3Z6E3 [cytoplasm] → Chondroitin Sulfate E (GalNac4,6Dis-Glca), Precursor 5A [Golgi] + H+ [Golgi] + Adenosine 3,5-Bismonophosphate [Golgi]
   Genes: Chst13

30. Chondroitin 4-sulfotransferase, Golgi apparatus
   Chondroitin Sulfate E (GalNac4,6Dis-Glca), Precursor 4 [Golgi] + 3'-Phosphoadenylyl Sulfate [Golgi] + 2.42411 prot_D3YUY0 [cytoplasm] → Chondroitin Sulfate E (GalNac4,6Dis-Glca), Precursor 5A [Golgi] + H+ [Golgi] + Adenosine 3,5-Bismonophosphate [Golgi]
   Genes: Chst12

31. Chondroitin 6-sulfotransferase, Golgi apparatus
   Chondroitin Sulfate E (GalNac4,6Dis-Glca), Precursor 4 [Golgi] + 3'-Phosphoadenylyl Sulfate [Golgi] + 58147.6 prot_O88199 [cytoplasm] → Chondroitin Sulfate E (GalNac4,6Dis-Glca), Precursor 5B [Golgi] + H+ [Golgi] + Adenosine 3,5-Bismonophosphate [Golgi]
   Genes: Chst3

32. Chondroitin 4-sulfotransferase, Golgi apparatus
   Chondroitin Sulfate E (GalNac4,6Dis-Glca), Precursor 5B [Golgi] + 3'-Phosphoadenylyl Sulfate [Golgi] + 0.910841 prot_standard [cytoplasm] → Chondroitin Sulfate E (GalNac4,6Dis-Glca) Proteoglycan [Golgi] + H+ [Golgi] + Adenosine 3,5-Bismonophosphate [Golgi]

33. Chondroitin 6-sulfotransferase, Golgi apparatus
   Chondroitin Sulfate E (GalNac4,6Dis-Glca), Precursor 4 [Golgi] + 3'-Phosphoadenylyl Sulfate [Golgi] + 173.467 prot_Q9EP78 [cytoplasm] → Chondroitin Sulfate E (GalNac4,6Dis-Glca), Precursor 5B [Golgi] + H+ [Golgi] + Adenosine 3,5-Bismonophosphate [Golgi]
   Genes: Chst7

34. Uridine diphosphoacetylgalactosamine-chondroitin acetylgalactosaminyltransferase II, Golgi
   Chondroitin Sulfate E (GalNac4,6Dis-Glca), Precursor 3 [Golgi] + 245.341 prot_Q5DTK1 [cytoplasm] + Uridine-5'-Diphosphate-N-Acetyl-Alpha-D-Glucosamine [Golgi] → Chondroitin Sulfate E (GalNac4,6Dis-Glca), Precursor 4 [Golgi] + H+ [Golgi] + Uridine Diphosphate [Golgi]
   Genes: Chsy3

35. Uridine diphosphoacetylgalactosamine-chondroitin acetylgalactosaminyltransferase II, Golgi
   Chondroitin Sulfate E (GalNac4,6Dis-Glca), Precursor 3 [Golgi] + 50.6398 prot_Q8C1F4 [cytoplasm] + Uridine-5'-Diphosphate-N-Acetyl-Alpha-D-Glucosamine [Golgi] → Chondroitin Sulfate E (GalNac4,6Dis-Glca), Precursor 4 [Golgi] + H+ [Golgi] + Uridine Diphosphate [Golgi]
   Genes: Csgalnact2

36. Uridine diphosphoacetylgalactosamine-chondroitin acetylgalactosaminyltransferase II, Golgi
   Chondroitin Sulfate E (GalNac4,6Dis-Glca), Precursor 3 [Golgi] + 6.3631 prot_Q8BJQ9 [cytoplasm] + Uridine-5'-Diphosphate-N-Acetyl-Alpha-D-Glucosamine [Golgi] → Chondroitin Sulfate E (GalNac4,6Dis-Glca), Precursor 4 [Golgi] + H+ [Golgi] + Uridine Diphosphate [Golgi]
   Genes: Csgalnact1

37. Chondroitin glucuronyltransferase II, Golgi apparatus
   Chondroitin Sulfate E (GalNac4,6Dis-Glca), Precursor 2 [Golgi] + 26.8211 prot_D6RFA4 [cytoplasm] + 223.978 prot_Q6ZQ11 [cytoplasm] + Uridine-5'-Diphosphate-Glucuronate [Golgi] → Chondroitin Sulfate E (GalNac4,6Dis-Glca), Precursor 3 [Golgi] + H+ [Golgi] + Uridine Diphosphate [Golgi]
   Genes: Chpf and Chsy1

38. Chondroitin glucuronyltransferase II, Golgi apparatus
   Chondroitin Sulfate E (GalNac4,6Dis-Glca), Precursor 2 [Golgi] + 245.341 prot_Q5DTK1 [cytoplasm] + Uridine-5'-Diphosphate-Glucuronate [Golgi] → Chondroitin Sulfate E (GalNac4,6Dis-Glca), Precursor 3 [Golgi] + H+ [Golgi] + Uridine Diphosphate [Golgi]
   Genes: Chsy3

39. Chondroitin 4-sulfotransferase, Golgi apparatus
   Chondroitin Sulfate Precursor (GalNac-Glca-(Gal)2-Xyl-L-Ser (Protein)) [Golgi] + 2 3'-Phosphoadenylyl Sulfate [Golgi] + 0.163071 prot_B7ZMT9 [cytoplasm] → Chondroitin Sulfate A (GalNac4S-Glca), B (Idoa2S-GalNac4S), And E (GalNac4,6Dis-Glca), Precursor 1 [Golgi] + 2 H+ [Golgi] + 2 Adenosine 3,5-Bismonophosphate [Golgi]
   Genes: Chst11

40. Chondroitin 4-sulfotransferase, Golgi apparatus
   Chondroitin Sulfate Precursor (GalNac-Glca-(Gal)2-Xyl-L-Ser (Protein)) [Golgi] + 2 3'-Phosphoadenylyl Sulfate [Golgi] + 0.672163 prot_D3Z6E3 [cytoplasm] → Chondroitin Sulfate A (GalNac4S-Glca), B (Idoa2S-GalNac4S), And E (GalNac4,6Dis-Glca), Precursor 1 [Golgi] + 2 H+ [Golgi] + 2 Adenosine 3,5-Bismonophosphate [Golgi]
   Genes: Chst13

41. Chondroitin 4-sulfotransferase, Golgi apparatus
   Chondroitin Sulfate Precursor (GalNac-Glca-(Gal)2-Xyl-L-Ser (Protein)) [Golgi] + 2 3'-Phosphoadenylyl Sulfate [Golgi] + 2.42411 prot_D3YUY0 [cytoplasm] → Chondroitin Sulfate A (GalNac4S-Glca), B (Idoa2S-GalNac4S), And E (GalNac4,6Dis-Glca), Precursor 1 [Golgi] + 2 H+ [Golgi] + 2 Adenosine 3,5-Bismonophosphate [Golgi]
   Genes: Chst12

42. Chondroitin 6-sulfotransferase, Golgi apparatus
   Chondroitin Sulfate Precursor (GalNac-Glca-(Gal)2-Xyl-L-Ser (Protein)) [Golgi] + 2 3'-Phosphoadenylyl Sulfate [Golgi] + 58147.6 prot_O88199 [cytoplasm] → Chondroitin Sulfate C (GalNac6S-Glca) And D (GlcNac6S-Glca2S), Precursor 1 [Golgi] + 2 H+ [Golgi] + 2 Adenosine 3,5-Bismonophosphate [Golgi]
   Genes: Chst3

43. Chondroitin glucuronyltransferase II, Golgi apparatus
   Chondroitin Sulfate C (GalNac6S-Glca) And D (GlcNac6S-Glca2S), Precursor 1 [Golgi] + 29.6979 prot_A0A0G2JFI5 [cytoplasm] + Uridine-5'-Diphosphate-Glucuronate [Golgi] → Chondroitin Sulfate C (GalNac6S-Glca), Precursor 2 [Golgi] + H+ [Golgi] + Uridine Diphosphate [Golgi]
   Genes: Chpf2

44. Uridine diphosphoacetylgalactosamine-chondroitin acetylgalactosaminyltransferase II, Golgi
   Chondroitin Sulfate C (GalNac6S-Glca), Precursor 2 [Golgi] + 26.8211 prot_D6RFA4 [cytoplasm] + 223.978 prot_Q6ZQ11 [cytoplasm] + Uridine-5'-Diphosphate-N-Acetyl-Alpha-D-Glucosamine [Golgi] → Chondroitin Sulfate C (GalNac6S-Glca), Precursor 3 [Golgi] + H+ [Golgi] + Uridine Diphosphate [Golgi]
   Genes: Chpf and Chsy1

45. Chondroitin 6-sulfotransferase, Golgi apparatus
   Chondroitin Sulfate C (GalNac6S-Glca), Precursor 3 [Golgi] + 3'-Phosphoadenylyl Sulfate [Golgi] + 58147.6 prot_O88199 [cytoplasm] → Chondroitin Sulfate C (GalNac6S-Glca) Proteoglycan [Golgi] + H+ [Golgi] + Adenosine 3,5-Bismonophosphate [Golgi]
   Genes: Chst3

46. Chondroitin 6-sulfotransferase, Golgi apparatus
   Chondroitin Sulfate C (GalNac6S-Glca), Precursor 3 [Golgi] + 3'-Phosphoadenylyl Sulfate [Golgi] + 173.467 prot_Q9EP78 [cytoplasm] → Chondroitin Sulfate C (GalNac6S-Glca) Proteoglycan [Golgi] + H+ [Golgi] + Adenosine 3,5-Bismonophosphate [Golgi]
   Genes: Chst7

47. Uridine diphosphoacetylgalactosamine-chondroitin acetylgalactosaminyltransferase II, Golgi
   Chondroitin Sulfate C (GalNac6S-Glca), Precursor 2 [Golgi] + 245.341 prot_Q5DTK1 [cytoplasm] + Uridine-5'-Diphosphate-N-Acetyl-Alpha-D-Glucosamine [Golgi] → Chondroitin Sulfate C (GalNac6S-Glca), Precursor 3 [Golgi] + H+ [Golgi] + Uridine Diphosphate [Golgi]
   Genes: Chsy3

48. Uridine diphosphoacetylgalactosamine-chondroitin acetylgalactosaminyltransferase II, Golgi
   Chondroitin Sulfate C (GalNac6S-Glca), Precursor 2 [Golgi] + 217.118 prot_Q8C1F4 [cytoplasm] + Uridine-5'-Diphosphate-N-Acetyl-Alpha-D-Glucosamine [Golgi] → Chondroitin Sulfate C (GalNac6S-Glca), Precursor 3 [Golgi] + H+ [Golgi] + Uridine Diphosphate [Golgi]
   Genes: Csgalnact2

49. Uridine diphosphoacetylgalactosamine-chondroitin acetylgalactosaminyltransferase II, Golgi
   Chondroitin Sulfate C (GalNac6S-Glca), Precursor 2 [Golgi] + 211.517 prot_Q8BJQ9 [cytoplasm] + Uridine-5'-Diphosphate-N-Acetyl-Alpha-D-Glucosamine [Golgi] → Chondroitin Sulfate C (GalNac6S-Glca), Precursor 3 [Golgi] + H+ [Golgi] + Uridine Diphosphate [Golgi]
   Genes: Csgalnact1

50. Chondroitin glucuronyltransferase II, Golgi apparatus
   Chondroitin Sulfate C (GalNac6S-Glca) And D (GlcNac6S-Glca2S), Precursor 1 [Golgi] + 26.8211 prot_D6RFA4 [cytoplasm] + 223.978 prot_Q6ZQ11 [cytoplasm] + Uridine-5'-Diphosphate-Glucuronate [Golgi] → Chondroitin Sulfate C (GalNac6S-Glca), Precursor 2 [Golgi] + H+ [Golgi] + Uridine Diphosphate [Golgi]
   Genes: Chpf and Chsy1

51. Chondroitin glucuronyltransferase II, Golgi apparatus
   Chondroitin Sulfate C (GalNac6S-Glca) And D (GlcNac6S-Glca2S), Precursor 1 [Golgi] + 245.341 prot_Q5DTK1 [cytoplasm] + Uridine-5'-Diphosphate-Glucuronate [Golgi] → Chondroitin Sulfate C (GalNac6S-Glca), Precursor 2 [Golgi] + H+ [Golgi] + Uridine Diphosphate [Golgi]
   Genes: Chsy3

52. Chondroitin 2-sulfotransferase, Golgi
   Chondroitin Sulfate C (GalNac6S-Glca) And D (GlcNac6S-Glca2S), Precursor 1 [Golgi] + 3'-Phosphoadenylyl Sulfate [Golgi] + 0.806467 prot_Q3TRA2 [cytoplasm] → Chondroitin Sulfate D (GlcNac6S-Glca2S) Precursor 2 [Golgi] + H+ [Golgi] + Adenosine 3,5-Bismonophosphate [Golgi]
   Genes: Ust

53. Chondroitin glucuronyltransferase II, Golgi apparatus
   Chondroitin Sulfate D (GlcNac6S-Glca2S) Precursor 2 [Golgi] + 29.6979 prot_A0A0G2JFI5 [cytoplasm] + Uridine-5'-Diphosphate-Glucuronate [Golgi] → Chondroitin Sulfate D (GlcNac6S-Glca2S), Precursor 3 [Golgi] + H+ [Golgi] + Uridine Diphosphate [Golgi]
   Genes: Chpf2

54. Uridine diphosphoacetylgalactosamine-chondroitin acetylgalactosaminyltransferase II, Golgi
   Chondroitin Sulfate D (GlcNac6S-Glca2S), Precursor 3 [Golgi] + 26.8211 prot_D6RFA4 [cytoplasm] + 223.978 prot_Q6ZQ11 [cytoplasm] + Uridine-5'-Diphosphate-N-Acetyl-Alpha-D-Glucosamine [Golgi] → Chondroitin Sulfate D (GlcNac6S-Glca2S), Precursor 4 [Golgi] + H+ [Golgi] + Uridine Diphosphate [Golgi]
   Genes: Chpf and Chsy1

55. Chondroitin 6-sulfotransferase, Golgi apparatus
   Chondroitin Sulfate D (GlcNac6S-Glca2S), Precursor 4 [Golgi] + 3'-Phosphoadenylyl Sulfate [Golgi] + 58147.6 prot_O88199 [cytoplasm] → Chondroitin Sulfate D (GlcNac6S-Glca2S), Precursor 5 [Golgi] + H+ [Golgi] + Adenosine 3,5-Bismonophosphate [Golgi]
   Genes: Chst3

56. Chondroitin 2-sulfotransferase, Golgi
   Chondroitin Sulfate D (GlcNac6S-Glca2S), Precursor 5 [Golgi] + 3'-Phosphoadenylyl Sulfate [Golgi] + 0.806467 prot_Q3TRA2 [cytoplasm] → Chondroitin Sulfate D (GlcNac6S-Glca2S) Proteoglycan [Golgi] + H+ [Golgi] + Adenosine 3,5-Bismonophosphate [Golgi]
   Genes: Ust

57. Chondroitin 6-sulfotransferase, Golgi apparatus
   Chondroitin Sulfate D (GlcNac6S-Glca2S), Precursor 4 [Golgi] + 3'-Phosphoadenylyl Sulfate [Golgi] + 173.467 prot_Q9EP78 [cytoplasm] → Chondroitin Sulfate D (GlcNac6S-Glca2S), Precursor 5 [Golgi] + H+ [Golgi] + Adenosine 3,5-Bismonophosphate [Golgi]
   Genes: Chst7

58. Uridine diphosphoacetylgalactosamine-chondroitin acetylgalactosaminyltransferase II, Golgi
   Chondroitin Sulfate D (GlcNac6S-Glca2S), Precursor 3 [Golgi] + 245.341 prot_Q5DTK1 [cytoplasm] + Uridine-5'-Diphosphate-N-Acetyl-Alpha-D-Glucosamine [Golgi] → Chondroitin Sulfate D (GlcNac6S-Glca2S), Precursor 4 [Golgi] + H+ [Golgi] + Uridine Diphosphate [Golgi]
   Genes: Chsy3

59. Uridine diphosphoacetylgalactosamine-chondroitin acetylgalactosaminyltransferase II, Golgi
   Chondroitin Sulfate D (GlcNac6S-Glca2S), Precursor 3 [Golgi] + 217.118 prot_Q8C1F4 [cytoplasm] + Uridine-5'-Diphosphate-N-Acetyl-Alpha-D-Glucosamine [Golgi] → Chondroitin Sulfate D (GlcNac6S-Glca2S), Precursor 4 [Golgi] + H+ [Golgi] + Uridine Diphosphate [Golgi]
   Genes: Csgalnact2

60. Uridine diphosphoacetylgalactosamine-chondroitin acetylgalactosaminyltransferase II, Golgi
   Chondroitin Sulfate D (GlcNac6S-Glca2S), Precursor 3 [Golgi] + 211.517 prot_Q8BJQ9 [cytoplasm] + Uridine-5'-Diphosphate-N-Acetyl-Alpha-D-Glucosamine [Golgi] → Chondroitin Sulfate D (GlcNac6S-Glca2S), Precursor 4 [Golgi] + H+ [Golgi] + Uridine Diphosphate [Golgi]
   Genes: Csgalnact1

61. Chondroitin glucuronyltransferase II, Golgi apparatus
   Chondroitin Sulfate D (GlcNac6S-Glca2S) Precursor 2 [Golgi] + 26.8211 prot_D6RFA4 [cytoplasm] + 223.978 prot_Q6ZQ11 [cytoplasm] + Uridine-5'-Diphosphate-Glucuronate [Golgi] → Chondroitin Sulfate D (GlcNac6S-Glca2S), Precursor 3 [Golgi] + H+ [Golgi] + Uridine Diphosphate [Golgi]
   Genes: Chpf and Chsy1

62. Chondroitin glucuronyltransferase II, Golgi apparatus
   Chondroitin Sulfate D (GlcNac6S-Glca2S) Precursor 2 [Golgi] + 245.341 prot_Q5DTK1 [cytoplasm] + Uridine-5'-Diphosphate-Glucuronate [Golgi] → Chondroitin Sulfate D (GlcNac6S-Glca2S), Precursor 3 [Golgi] + H+ [Golgi] + Uridine Diphosphate [Golgi]
   Genes: Chsy3

63. Chondroitin 4-sulfotransferase, Golgi apparatus
   Chondroitin Sulfate C (GalNac6S-Glca) And D (GlcNac6S-Glca2S), Precursor 1 [Golgi] + 2 3'-Phosphoadenylyl Sulfate [Golgi] + 0.910841 prot_standard [cytoplasm] → Chondroitin Sulfate E (GalNac4,6Dis-Glca), Precursor 2 [Golgi] + 2 H+ [Golgi] + 2 Adenosine 3,5-Bismonophosphate [Golgi]

64. Chondroitin 6-sulfotransferase, Golgi apparatus
   Chondroitin Sulfate Precursor (GalNac-Glca-(Gal)2-Xyl-L-Ser (Protein)) [Golgi] + 2 3'-Phosphoadenylyl Sulfate [Golgi] + 173.467 prot_Q9EP78 [cytoplasm] → Chondroitin Sulfate C (GalNac6S-Glca) And D (GlcNac6S-Glca2S), Precursor 1 [Golgi] + 2 H+ [Golgi] + 2 Adenosine 3,5-Bismonophosphate [Golgi]
   Genes: Chst7

65. UDPGal-chondroitin acetylgalactosaminyltransferase I, Golgi
   Chondroitin Sulfate/Heparan Sulfate Linkage Region (Glca-(Gal)2-Xyl-L-Ser (Protein)) [Golgi] + 217.118 prot_Q8C1F4 [cytoplasm] + Uridine-5'-Diphosphate-N-Acetyl-D-Galactosamine [Golgi] → Chondroitin Sulfate Precursor (GalNac-Glca-(Gal)2-Xyl-L-Ser (Protein)) [Golgi] + H+ [Golgi] + Uridine Diphosphate [Golgi]
   Genes: Csgalnact2

66. Alpha-N-acetylglucosaminyltransferase I, Golgi apparatus
   Chondroitin Sulfate/Heparan Sulfate Linkage Region (Glca-(Gal)2-Xyl-L-Ser (Protein)) [Golgi] + 328.479 prot_Q3UUW7 [cytoplasm] + Uridine-5'-Diphosphate-N-Acetyl-Alpha-D-Glucosamine [Golgi] → H+ [Golgi] + Heparan Sulfate, Precursor 1 [Golgi] + Uridine Diphosphate [Golgi]
   Genes: Extl3

67. Heparan glucuronyltransferase II
   Heparan Sulfate, Precursor 1 [Golgi] + 0.145145 prot_D6RE56 [cytoplasm] + 0.638592 prot_Q8BUJ1 [cytoplasm] + Uridine-5'-Diphosphate-Glucuronate [Golgi] → H+ [Golgi] + Heparan Sulfate, Precursor 2 [Golgi] + Uridine Diphosphate [Golgi]
   Genes: Ext1 and Ext2

68. Alpha-N-acetylglucosaminyltransferase II
   Heparan Sulfate, Precursor 2 [Golgi] + 16.8715 prot_D6RE56 [cytoplasm] + 74.2292 prot_Q8BUJ1 [cytoplasm] + Uridine-5'-Diphosphate-N-Acetyl-Alpha-D-Glucosamine [Golgi] → H+ [Golgi] + GlcNac-Glca-GlcNac-Glca-Gal-Gal-Xyl-L-Ser (Protein) [Golgi] + Uridine Diphosphate [Golgi]
   Genes: Ext1 and Ext2

69. Heparan glucuronyltransferase II
   GlcNac-Glca-GlcNac-Glca-Gal-Gal-Xyl-L-Ser (Protein) [Golgi] + 0.145145 prot_D6RE56 [cytoplasm] + 0.638592 prot_Q8BUJ1 [cytoplasm] + Uridine-5'-Diphosphate-Glucuronate [Golgi] → H+ [Golgi] + Glca-GlcNac-Glca-GlcNac-Glca-Gal-Gal-Xyl-L-Ser (Protein) [Golgi] + Uridine Diphosphate [Golgi]
   Genes: Ext1 and Ext2

70. Alpha-N-acetylglucosaminyltransferase II
   Glca-GlcNac-Glca-GlcNac-Glca-Gal-Gal-Xyl-L-Ser (Protein) [Golgi] + 16.8715 prot_D6RE56 [cytoplasm] + 74.2292 prot_Q8BUJ1 [cytoplasm] + Uridine-5'-Diphosphate-N-Acetyl-Alpha-D-Glucosamine [Golgi] → H+ [Golgi] + (GlcNac-Glca)2-GlcNac-Glca-Gal-Gal-Xyl-L-Ser (Protein) [Golgi] + Uridine Diphosphate [Golgi]
   Genes: Ext1 and Ext2

71. Heparan glucuronyltransferase II
   (GlcNac-Glca)2-GlcNac-Glca-Gal-Gal-Xyl-L-Ser (Protein) [Golgi] + 0.145145 prot_D6RE56 [cytoplasm] + 0.638592 prot_Q8BUJ1 [cytoplasm] + Uridine-5'-Diphosphate-Glucuronate [Golgi] → H+ [Golgi] + Glca-(GlcNac-Glca)2-GlcNac-Glca-Gal-Gal-Xyl-L-Ser (Protein) [Golgi] + Uridine Diphosphate [Golgi]
   Genes: Ext1 and Ext2

72. Alpha-N-acetylglucosaminyltransferase II
   Glca-(GlcNac-Glca)2-GlcNac-Glca-Gal-Gal-Xyl-L-Ser (Protein) [Golgi] + 16.8715 prot_D6RE56 [cytoplasm] + 74.2292 prot_Q8BUJ1 [cytoplasm] + Uridine-5'-Diphosphate-N-Acetyl-Alpha-D-Glucosamine [Golgi] → H+ [Golgi] + (GlcNac-Glca)3-GlcNac-Glca-Gal-Gal-Xyl-L-Ser (Protein) [Golgi] + Uridine Diphosphate [Golgi]
   Genes: Ext1 and Ext2

73. Heparan glucuronyltransferase II
   (GlcNac-Glca)3-GlcNac-Glca-Gal-Gal-Xyl-L-Ser (Protein) [Golgi] + 0.145145 prot_D6RE56 [cytoplasm] + 0.638592 prot_Q8BUJ1 [cytoplasm] + Uridine-5'-Diphosphate-Glucuronate [Golgi] → H+ [Golgi] + Glca-(GlcNac-Glca)3-GlcNac-Glca-Gal-Gal-Xyl-L-Ser (Protein) [Golgi] + Uridine Diphosphate [Golgi]
   Genes: Ext1 and Ext2

74. Alpha-N-acetylglucosaminyltransferase II
   Glca-(GlcNac-Glca)3-GlcNac-Glca-Gal-Gal-Xyl-L-Ser (Protein) [Golgi] + 16.8715 prot_D6RE56 [cytoplasm] + 74.2292 prot_Q8BUJ1 [cytoplasm] + Uridine-5'-Diphosphate-N-Acetyl-Alpha-D-Glucosamine [Golgi] → H+ [Golgi] + (GlcNac-Glca)4-GlcNac-Glca-Gal-Gal-Xyl-L-Ser (Protein) [Golgi] + Uridine Diphosphate [Golgi]
   Genes: Ext1 and Ext2

75. GlcNAc N-deacetylase / N-sulfotransferase
   4 H2O [Golgi] + (GlcNac-Glca)4-GlcNac-Glca-Gal-Gal-Xyl-L-Ser (Protein) [Golgi] + 4 3'-Phosphoadenylyl Sulfate [Golgi] + 8.86906 prot_Q9EQW8 [cytoplasm] → 4 Acetate [Golgi] + 4 H+ [Golgi] + (Glcn2S-Glca)4-GlcNac-Glca-Gal-Gal-Xyl-L-Ser (Protein) [Golgi] + 4 Adenosine 3,5-Bismonophosphate [Golgi]
   Genes: Ndst4

76. Heparosan-N-sulfate-glucuronate 5-epimerase
   (Glcn2S-Glca)4-GlcNac-Glca-Gal-Gal-Xyl-L-Ser (Protein) [Golgi] + 0.0314019 prot_Q9EPS3 [cytoplasm] → (Glcn2S-Idoa-Glcn2S-Glca)2-GlcNac-Glca-Gal-Gal-Xyl-L-Ser (Protein) [Golgi]
   Genes: Glce

77. Uronyl 2-sulfotransferase, Golgi
   (Glcn2S-Idoa-Glcn2S-Glca)2-GlcNac-Glca-Gal-Gal-Xyl-L-Ser (Protein) [Golgi] + 2 3'-Phosphoadenylyl Sulfate [Golgi] + 0.0132133 prot_E0CYX6 [cytoplasm] → 2 H+ [Golgi] + Glcn2S-Idoa-Glcn2S-Glca2S-Glcn2S-Idoa2S-Glcn2S-Glca-GlcNac-Glca-Gal-Gal-Xyl-L-Ser (Protein) [Golgi] + 2 Adenosine 3,5-Bismonophosphate [Golgi]
   Genes: Hs2st1

78. Heparan sulfate 6-sulfotransferase, Golgi apparatus
   Glcn2S-Idoa-Glcn2S-Glca2S-Glcn2S-Idoa2S-Glcn2S-Glca-GlcNac-Glca-Gal-Gal-Xyl-L-Ser (Protein) [Golgi] + 3 3'-Phosphoadenylyl Sulfate [Golgi] + 3.26781 prot_Q149R8 [cytoplasm] → 3 H+ [Golgi] + Glcn2S-Idoa-Glcn2,6Dis-Glca2S-Glcn2,6Dis-Idoa2S-Glcn2,6Dis-Glca-GlcNac-Glca-Gal-Gal-Xyl-L-Ser (Protein) [Golgi] + 3 Adenosine 3,5-Bismonophosphate [Golgi]
   Genes: Hs6st3

79. Heparin-glucosamine 3-O-sulfotransferase
   Glcn2S-Idoa-Glcn2,6Dis-Glca2S-Glcn2,6Dis-Idoa2S-Glcn2,6Dis-Glca-GlcNac-Glca-Gal-Gal-Xyl-L-Ser (Protein) [Golgi] + 3'-Phosphoadenylyl Sulfate [Golgi] + 15.7757 prot_D3YZM3 [cytoplasm] → H+ [Golgi] + Heparan Sulfate, Precursor 14 [Golgi] + Adenosine 3,5-Bismonophosphate [Golgi]
   Genes: Hs3st1

80. Heparin-glucosamine 3-O-sulfotransferase
   Heparan Sulfate, Precursor 14 [Golgi] + 3'-Phosphoadenylyl Sulfate [Golgi] + 7.48495 prot_Q673U1 [cytoplasm] → H+ [Golgi] + Heparan Sulfate, Precursor 15 [Golgi] + Adenosine 3,5-Bismonophosphate [Golgi]
   Genes: Hs3st2

81. Heparin-glucosamine 3-O-sulfotransferase
   Heparan Sulfate, Precursor 15 [Golgi] + 3'-Phosphoadenylyl Sulfate [Golgi] + 1.74984 prot_D3YVV6 [cytoplasm] → H+ [Golgi] + Heparan Sulfate Proteoglycan [Golgi] + Adenosine 3,5-Bismonophosphate [Golgi]
   Genes: Hs3st4

82. Heparin-glucosamine 3-O-sulfotransferase
   Heparan Sulfate, Precursor 15 [Golgi] + 3'-Phosphoadenylyl Sulfate [Golgi] + 2.20751 prot_Q8BKN6 [cytoplasm] → H+ [Golgi] + Heparan Sulfate Proteoglycan [Golgi] + Adenosine 3,5-Bismonophosphate [Golgi]
   Genes: Hs3st3a1

83. Heparin-glucosamine 3-O-sulfotransferase
   Heparan Sulfate, Precursor 15 [Golgi] + 3'-Phosphoadenylyl Sulfate [Golgi] + 0.358495 prot_Q9QZS6 [cytoplasm] → H+ [Golgi] + Heparan Sulfate Proteoglycan [Golgi] + Adenosine 3,5-Bismonophosphate [Golgi]
   Genes: Hs3st3b1

84. Heparin-glucosamine 3-O-sulfotransferase
   Heparan Sulfate, Precursor 15 [Golgi] + 3'-Phosphoadenylyl Sulfate [Golgi] + 3.32663 prot_Q5GFD5 [cytoplasm] → H+ [Golgi] + Heparan Sulfate Proteoglycan [Golgi] + Adenosine 3,5-Bismonophosphate [Golgi]
   Genes: Hs3st6

85. Heparin-glucosamine 3-O-sulfotransferase
   Heparan Sulfate, Precursor 14 [Golgi] + 3'-Phosphoadenylyl Sulfate [Golgi] + 1.74984 prot_D3YVV6 [cytoplasm] → H+ [Golgi] + Heparan Sulfate, Precursor 15 [Golgi] + Adenosine 3,5-Bismonophosphate [Golgi]
   Genes: Hs3st4

86. Heparin-glucosamine 3-O-sulfotransferase
   Heparan Sulfate, Precursor 14 [Golgi] + 3'-Phosphoadenylyl Sulfate [Golgi] + 26.0653 prot_Q8BSL4 [cytoplasm] → H+ [Golgi] + Heparan Sulfate, Precursor 15 [Golgi] + Adenosine 3,5-Bismonophosphate [Golgi]
   Genes: Hs3st5

87. Heparin-glucosamine 3-O-sulfotransferase
   Glcn2S-Idoa-Glcn2,6Dis-Glca2S-Glcn2,6Dis-Idoa2S-Glcn2,6Dis-Glca-GlcNac-Glca-Gal-Gal-Xyl-L-Ser (Protein) [Golgi] + 3'-Phosphoadenylyl Sulfate [Golgi] + 1.74984 prot_D3YVV6 [cytoplasm] → H+ [Golgi] + Heparan Sulfate, Precursor 14 [Golgi] + Adenosine 3,5-Bismonophosphate [Golgi]
   Genes: Hs3st4

88. Heparin-glucosamine 3-O-sulfotransferase
   Glcn2S-Idoa-Glcn2,6Dis-Glca2S-Glcn2,6Dis-Idoa2S-Glcn2,6Dis-Glca-GlcNac-Glca-Gal-Gal-Xyl-L-Ser (Protein) [Golgi] + 3'-Phosphoadenylyl Sulfate [Golgi] + 26.0653 prot_Q8BSL4 [cytoplasm] → H+ [Golgi] + Heparan Sulfate, Precursor 14 [Golgi] + Adenosine 3,5-Bismonophosphate [Golgi]
   Genes: Hs3st5

89. Heparan sulfate 6-sulfotransferase, Golgi apparatus
   Glcn2S-Idoa-Glcn2S-Glca2S-Glcn2S-Idoa2S-Glcn2S-Glca-GlcNac-Glca-Gal-Gal-Xyl-L-Ser (Protein) [Golgi] + 3 3'-Phosphoadenylyl Sulfate [Golgi] + 0.184283 prot_Q9QYK5 [cytoplasm] → 3 H+ [Golgi] + Glcn2S-Idoa-Glcn2,6Dis-Glca2S-Glcn2,6Dis-Idoa2S-Glcn2,6Dis-Glca-GlcNac-Glca-Gal-Gal-Xyl-L-Ser (Protein) [Golgi] + 3 Adenosine 3,5-Bismonophosphate [Golgi]
   Genes: Hs6st1

90. Heparan sulfate 6-sulfotransferase, Golgi apparatus
   Glcn2S-Idoa-Glcn2S-Glca2S-Glcn2S-Idoa2S-Glcn2S-Glca-GlcNac-Glca-Gal-Gal-Xyl-L-Ser (Protein) [Golgi] + 3 3'-Phosphoadenylyl Sulfate [Golgi] + 3.2502 prot_Q80UW0 [cytoplasm] → 3 H+ [Golgi] + Glcn2S-Idoa-Glcn2,6Dis-Glca2S-Glcn2,6Dis-Idoa2S-Glcn2,6Dis-Glca-GlcNac-Glca-Gal-Gal-Xyl-L-Ser (Protein) [Golgi] + 3 Adenosine 3,5-Bismonophosphate [Golgi]
   Genes: Hs6st2

91. GlcNAc N-deacetylase / N-sulfotransferase
   4 H2O [Golgi] + (GlcNac-Glca)4-GlcNac-Glca-Gal-Gal-Xyl-L-Ser (Protein) [Golgi] + 4 3'-Phosphoadenylyl Sulfate [Golgi] + 8.87532 prot_Q3UHN9 [cytoplasm] → 4 Acetate [Golgi] + 4 H+ [Golgi] + (Glcn2S-Glca)4-GlcNac-Glca-Gal-Gal-Xyl-L-Ser (Protein) [Golgi] + 4 Adenosine 3,5-Bismonophosphate [Golgi]
   Genes: Ndst1

92. GlcNAc N-deacetylase / N-sulfotransferase
   4 H2O [Golgi] + (GlcNac-Glca)4-GlcNac-Glca-Gal-Gal-Xyl-L-Ser (Protein) [Golgi] + 4 3'-Phosphoadenylyl Sulfate [Golgi] + 8.90299 prot_Q9EQH7 [cytoplasm] → 4 Acetate [Golgi] + 4 H+ [Golgi] + (Glcn2S-Glca)4-GlcNac-Glca-Gal-Gal-Xyl-L-Ser (Protein) [Golgi] + 4 Adenosine 3,5-Bismonophosphate [Golgi]
   Genes: Ndst3

93. GlcNAc N-deacetylase / N-sulfotransferase
   4 H2O [Golgi] + (GlcNac-Glca)4-GlcNac-Glca-Gal-Gal-Xyl-L-Ser (Protein) [Golgi] + 4 3'-Phosphoadenylyl Sulfate [Golgi] + 8.91726 prot_P52850 [cytoplasm] → 4 Acetate [Golgi] + 4 H+ [Golgi] + (Glcn2S-Glca)4-GlcNac-Glca-Gal-Gal-Xyl-L-Ser (Protein) [Golgi] + 4 Adenosine 3,5-Bismonophosphate [Golgi]
   Genes: Ndst2

94. Alpha-N-acetylglucosaminyltransferase II
   Glca-(GlcNac-Glca)3-GlcNac-Glca-Gal-Gal-Xyl-L-Ser (Protein) [Golgi] + 328.479 prot_Q3UUW7 [cytoplasm] + Uridine-5'-Diphosphate-N-Acetyl-Alpha-D-Glucosamine [Golgi] → H+ [Golgi] + (GlcNac-Glca)4-GlcNac-Glca-Gal-Gal-Xyl-L-Ser (Protein) [Golgi] + Uridine Diphosphate [Golgi]
   Genes: Extl3

95. Alpha-N-acetylglucosaminyltransferase II
   Glca-(GlcNac-Glca)3-GlcNac-Glca-Gal-Gal-Xyl-L-Ser (Protein) [Golgi] + 256.976 prot_Q0VAW4 [cytoplasm] + Uridine-5'-Diphosphate-N-Acetyl-Alpha-D-Glucosamine [Golgi] → H+ [Golgi] + (GlcNac-Glca)4-GlcNac-Glca-Gal-Gal-Xyl-L-Ser (Protein) [Golgi] + Uridine Diphosphate [Golgi]
   Genes: Extl1

96. Alpha-N-acetylglucosaminyltransferase II
   Glca-(GlcNac-Glca)2-GlcNac-Glca-Gal-Gal-Xyl-L-Ser (Protein) [Golgi] + 328.479 prot_Q3UUW7 [cytoplasm] + Uridine-5'-Diphosphate-N-Acetyl-Alpha-D-Glucosamine [Golgi] → H+ [Golgi] + (GlcNac-Glca)3-GlcNac-Glca-Gal-Gal-Xyl-L-Ser (Protein) [Golgi] + Uridine Diphosphate [Golgi]
   Genes: Extl3

97. Alpha-N-acetylglucosaminyltransferase II
   Glca-(GlcNac-Glca)2-GlcNac-Glca-Gal-Gal-Xyl-L-Ser (Protein) [Golgi] + 256.976 prot_Q0VAW4 [cytoplasm] + Uridine-5'-Diphosphate-N-Acetyl-Alpha-D-Glucosamine [Golgi] → H+ [Golgi] + (GlcNac-Glca)3-GlcNac-Glca-Gal-Gal-Xyl-L-Ser (Protein) [Golgi] + Uridine Diphosphate [Golgi]
   Genes: Extl1

98. Alpha-N-acetylglucosaminyltransferase II
   Glca-GlcNac-Glca-GlcNac-Glca-Gal-Gal-Xyl-L-Ser (Protein) [Golgi] + 328.479 prot_Q3UUW7 [cytoplasm] + Uridine-5'-Diphosphate-N-Acetyl-Alpha-D-Glucosamine [Golgi] → H+ [Golgi] + (GlcNac-Glca)2-GlcNac-Glca-Gal-Gal-Xyl-L-Ser (Protein) [Golgi] + Uridine Diphosphate [Golgi]
   Genes: Extl3

99. Alpha-N-acetylglucosaminyltransferase II
   Glca-GlcNac-Glca-GlcNac-Glca-Gal-Gal-Xyl-L-Ser (Protein) [Golgi] + 256.976 prot_Q0VAW4 [cytoplasm] + Uridine-5'-Diphosphate-N-Acetyl-Alpha-D-Glucosamine [Golgi] → H+ [Golgi] + (GlcNac-Glca)2-GlcNac-Glca-Gal-Gal-Xyl-L-Ser (Protein) [Golgi] + Uridine Diphosphate [Golgi]
   Genes: Extl1

100. Alpha-N-acetylglucosaminyltransferase II
   Heparan Sulfate, Precursor 2 [Golgi] + 328.479 prot_Q3UUW7 [cytoplasm] + Uridine-5'-Diphosphate-N-Acetyl-Alpha-D-Glucosamine [Golgi] → H+ [Golgi] + GlcNac-Glca-GlcNac-Glca-Gal-Gal-Xyl-L-Ser (Protein) [Golgi] + Uridine Diphosphate [Golgi]
   Genes: Extl3

101. Alpha-N-acetylglucosaminyltransferase II
   Heparan Sulfate, Precursor 2 [Golgi] + 256.976 prot_Q0VAW4 [cytoplasm] + Uridine-5'-Diphosphate-N-Acetyl-Alpha-D-Glucosamine [Golgi] → H+ [Golgi] + GlcNac-Glca-GlcNac-Glca-Gal-Gal-Xyl-L-Ser (Protein) [Golgi] + Uridine Diphosphate [Golgi]
   Genes: Extl1

102. Alpha-N-acetylglucosaminyltransferase I, Golgi apparatus
   Chondroitin Sulfate/Heparan Sulfate Linkage Region (Glca-(Gal)2-Xyl-L-Ser (Protein)) [Golgi] + 129.323 prot_K0J1C6 [cytoplasm] + Uridine-5'-Diphosphate-N-Acetyl-Alpha-D-Glucosamine [Golgi] → H+ [Golgi] + Heparan Sulfate, Precursor 1 [Golgi] + Uridine Diphosphate [Golgi]
   Genes: Extl2

103. UDP-D-glucuronate:galactosylgalactosylxylose glucuronosyltransferase, Golgi apparatus
   (Gal)2-Xyl-L-Ser (Protein) [Golgi] + 1.5766 prot_D3YY32 [cytoplasm] + Uridine-5'-Diphosphate-Glucuronate [Golgi] → Chondroitin Sulfate/Heparan Sulfate Linkage Region (Glca-(Gal)2-Xyl-L-Ser (Protein)) [Golgi] + H+ [Golgi] + Uridine Diphosphate [Golgi]
   Genes: B3gat2

104. UDP-D-glucuronate:galactosylgalactosylxylose glucuronosyltransferase, Golgi apparatus
   (Gal)2-Xyl-L-Ser (Protein) [Golgi] + 3.31268 prot_A0A494B978 [cytoplasm] + Uridine-5'-Diphosphate-Glucuronate [Golgi] → Chondroitin Sulfate/Heparan Sulfate Linkage Region (Glca-(Gal)2-Xyl-L-Ser (Protein)) [Golgi] + H+ [Golgi] + Uridine Diphosphate [Golgi]
   Genes: B3gat3

105. UDP-xylose:protein xylosyltransferase, endoplasmic reticulum
   Protein-Linked Serine Residue (Glycosaminoglycan Attachment Site) [endoplasmic_reticulum] + 820.577 prot_F8VPK6 [cytoplasm] + Uridine-5'-Diphosphate-Alpha-D-Xylose [endoplasmic_reticulum] → H+ [endoplasmic_reticulum] + Uridine Diphosphate [endoplasmic_reticulum] + Xyl-L-Ser (Protein) [endoplasmic_reticulum]
   Genes: Xylt1

106. UDP-xylose:protein xylosyltransferase, endoplasmic reticulum
   Protein-Linked Serine Residue (Glycosaminoglycan Attachment Site) [endoplasmic_reticulum] + 740.825 prot_Q9EPL0 [cytoplasm] + Uridine-5'-Diphosphate-Alpha-D-Xylose [endoplasmic_reticulum] → H+ [endoplasmic_reticulum] + Uridine Diphosphate [endoplasmic_reticulum] + Xyl-L-Ser (Protein) [endoplasmic_reticulum]
   Genes: Xylt2

Genes: Csgalnact1, Csgalnact2, Chpf, Chsy1, Chsy3, B3galt6, B4galt7, Glce, Chpf2, Ext1, Ext2, B3gat1, B3gat2, B3gat3, Ndst4, Ndst1, Ndst3, Ndst2, Extl3, Extl2, Extl1, Ust, Hs2st1, Hs3st1, Hs3st4, Hs3st5, Hs3st2, Hs3st3a1, Hs3st3b1, Hs3st6, Chst14, Chst11, Chst13, Chst12, Chst3, Chst7, Hs6st3, Hs6st1, Hs6st2, Xylt1, Xylt2